Path2Models BMID000000140969: D-Alanine metabolism
Organism: Desulfitobacterium hafniense (strain Y51)
4 reactions and 8 genes.
The model assigns no subsystems; reactions are grouped by the KEGG pathway of their KEGG reaction, so a group may be only a fragment of its pathway. Arrows are two-way because the pipeline did not curate directions.

- H(+) + D-alanyl-D-alanine + ADP + phosphate <=> 2 D-alanine zwitterion + ATP in the intracellular. D-alanine:D-alanine ligase (ADP-forming) (EC 6.3.2.4), encoded by DSY1579 or MetaCyc_GHT5_1629_MONOMER. KEGG R01150.
- pyruvate + D-glutamate <=> D-alanine zwitterion + 2-oxoglutarate in the intracellular. D-Alanine:2-oxoglutarate aminotransferase (EC 2.6.1.21), encoded by DSY3261. KEGG R01148.
- D-alanine zwitterion <=> L-alanine zwitterion in the intracellular. alanine racemase (EC 5.1.1.1), encoded by DSY4022 or DSY4942. KEGG R00401.
- H(+) + diphosphate(3-) + AMP + O-D-alanyl-poly(ribitol phosphate) <=> D-alanine zwitterion + poly(ribitol phosphate) + ATP in the intracellular. D-Alanine:poly(ribitol phosphate) ligase (AMP-forming) (EC 6.1.1.13), encoded by DSY0221 or DSY0223 or MetaCyc_GHT5_229_MONOMER. KEGG R02718.